superpathway of chorismate metabolism in an organism or community that the file does not name
Subsystem of HOT1A3_Union_nogap_model_SEED_model (wosnat/HOT1A3-model), a genome-scale metabolic model of an organism or community that the file does not name. It holds 6 reactions and 8 genes.
The model file names no subsystems; reactions are grouped by the subsystem or pathway that their identifiers have in BiGG, VMH, KEGG or MetaCyc, so a group may be only a fragment of its pathway.

1. 5 demethylubiquinone 8 methyltransferase, EC 2.1.1.64
   S-Adenosyl-L-methionine + 2-Octaprenyl-3-methyl-5-hydroxy-6-methoxy-1,4-benzoquinol <-> S-Adenosyl-homocysteine + H+ + Ubiquinol-8  (cytosol_0)
   Genes: ACZ81_RS18250 or ACZ81_RS10695

2. 2-Octaprenyl-6-methoxy-benzoquinol methylase, EC 2.1.1.201
   S-Adenosyl-L-methionine + 2-Octaprenyl-6-methoxy-1,4-benzoquinol <-> S-Adenosyl-homocysteine + H+ + 2-Octaprenyl3-methyl-6-methoxy- 1,4-benzoquinol  (cytosol_0)
   Genes: ACZ81_RS17515

3. S-adenosylmethione:2-demthylmenaquinole methyltransferase (menaquinone 8), EC 2.1.1.163
   S-Adenosyl-L-methionine + 2-Demethylmenaquinol 8 <-> S-Adenosyl-homocysteine + H+ + Menaquinol 8  (cytosol_0)
   Genes: ACZ81_RS17515 or ACZ81_RS06675

4. 2-octaprenyl-3-methyl-6-methoxy-1,4-benzoquinol hydroxylase, EC 1.14.-.-, 1.14.99.60
   O2 + 2-Octaprenyl3-methyl-6-methoxy- 1,4-benzoquinol + A(H2) <-> H2O + 2-Octaprenyl-3-methyl-5-hydroxy-6-methoxy-1,4-benzoquinone + an oxidized electron carrier  (cytosol_0)
   Genes: ACZ81_RS08865 or ACZ81_RS07170

5. 5 demethylubiquinone 8 methyltransferase, EC 2.1.1.64
   S-Adenosyl-L-methionine + 2-Octaprenyl-3-methyl-5-hydroxy-6-methoxy-1,4-benzoquinone -> S-Adenosyl-homocysteine + H+ + Ubiquinol-8  (cytosol_0)
   Genes: ACZ81_RS10695 or ACZ81_RS18250

6. GTP 7,8-8,9-dihydrolase, EC 3.5.4.16
   H2O + GTP -> Formate + H+ + 7,8-Dihydroneopterin 3'-triphosphate  (cytosol_0)
   Genes: ACZ81_RS18665 or ACZ81_RS18145